1196177.3 (emmamglass/PATHGENN): Valine, leucine and isoleucine degradation
Organism: Listeria monocytogenes serotype 1/2a str. 95-0093
14 reactions and 11 genes.
The model file names no subsystems; reactions are grouped by the subsystem or pathway that their identifiers have in BiGG, VMH, KEGG or MetaCyc, so a group may be only a fragment of its pathway.
Gene identifiers with a prefix, such as dex:HWD60_13890, appear to be sequence matches in KEGG and can belong to other species.

1. (S)-3-Hydroxyisobutyryl-CoA hydro-lyase, EC 4.2.1.17
   Methacrylyl-CoA + H2O <-> (S)-3-Hydroxyisobutyryl-CoA  (cytosol)
   Genes: dex:HWD60_13890

2. Enoyl-Coa Hydratase, 3-Hydroxyisovaleryl-Coa Forming, EC 4.2.1.17
   Dimethylacryloyl-CoA + H2O <-> 3-Hydroxyisovaleryl-CoA  (cytosol)
   Genes: dex:HWD60_13890

3. Unsaturated Acyl-Coa Hydratase, EC 4.2.1.17
   2-methyl-3-hydroxy-butyryl-CoA <-> Tiglyl-CoA + H2O  (cytosol)
   Genes: dex:HWD60_13890

4. 3-Hydroxy-2-methylpropanoate:NAD+ oxidoreductase, EC 1.1.1.31, 1.1.1.35
   (2R)-3-hydroxy-2-methylpropanoate + NAD <-> NADH + H+ + (2S)-2-methyl-3-oxopropanoate  (cytosol)
   Genes: rhj:HZY79_16025 or lmo:lmo1005 or agg:C1N71_08175

5. Methylmalonate-Semialdehyde Dehydrogenase (Acylating), EC 1.2.1.27
   (2S)-2-methyl-3-oxopropanoate + NAD + CoA <-> NADH + CO2 + Propionyl-CoA  (cytosol)
   Genes: lmn:LM5578_0417

6. Valine Transaminase, EC 2.6.1.42, 2.6.1.6
   L-Valine + 2-Oxoglutarate <-> L-Glutamate + 3-Methyl-2-oxobutanoate  (cytosol)
   Genes: lmn:LM5578_1060

7. Isoleucine Transaminase, EC 2.6.1.42
   L-Isoleucine + 2-Oxoglutarate <-> L-Glutamate + 3MOP  (cytosol)
   Genes: lmn:LM5578_1060

8. BRANCHED-CHAINAMINOTRANSFERLEU-RXN, EC 2.6.1.42, 2.6.1.6, 2.6.1.67
   L-Leucine + 2-Oxoglutarate <-> L-Glutamate + 4MOP  (cytosol)
   Genes: lmn:LM5578_1060

9. 3-methyl-2-oxobutanoate dehydrogenase, 4-Methyl-2-oxopentanoate transforming, EC 1.2.4.4
   4MOP + TPP + H+ <-> 3-Methyl-1-hydroxybutyl-TPP + CO2  (cytosol)
   Genes: lmn:LM5578_1513 or sta:STHERM_c19760 or lmo:lmo1372

10. 3-methyl-2-oxobutanoate dehydrogenase, 3-Methyl-2-oxopentanoate transforming, EC 1.2.4.4
   3MOP + TPP + H+ <-> 2-Methyl-1-hydroxybutyl-TPP + CO2  (cytosol)
   Genes: lmn:LM5578_1513 or sta:STHERM_c19760 or lmo:lmo1372

11. 3-methyl-2-oxobutanoate dehydrogenase, EC 1.2.4.4
   TPP + H+ + 3-Methyl-2-oxobutanoate <-> CO2 + 2-Methyl-1-hydroxypropyl-TPP  (cytosol)
   Genes: lmn:LM5578_1513 or sta:STHERM_c19760 or lmo:lmo1372

12. 3-methyl-2-oxobutanoate dehydrogenase, 2-Methyl-1-hydroxypropyl-ThPP transforming, EC 1.2.4.4
   2-Methyl-1-hydroxypropyl-TPP + Lipoamide <-> TPP + S-(2-Methylpropionyl)-dihydrolipoamide  (cytosol)
   Genes: lmn:LM5578_1513 or sta:STHERM_c19760 or lmo:lmo1372

13. Dihydrolipoyllysine-Residue (2-Methylpropanoyl)Transferase, Isobutyryl-Coa Forming, EC 2.3.1.168
   S-(2-Methylpropionyl)-dihydrolipoamide + CoA <-> Isobutyryl-CoA + Dihydrolipoamide  (cytosol)
   Genes: lmn:LM5578_1514

14. (R)-Methylmalonyl-Coa Coa-Carbonylmutase, EC 5.4.99.2
   L-methylmalonyl-CoA <-> Succinyl-CoA  (cytosol)
   Genes: lis:LIL_20263